2-Oxocarboxylic acid metabolism - Drosophila willistoni
KEGG pathway dwi01210
Organism: Drosophila willistoni (Eukaryotes > Animals > Insects > Diptera)
Derived from the reference map by orthology, which does not show that the pathway is active here.
Class: Pathway map

2-Oxocarboxylic acids, also called 2-oxo acids and alpha-keto acids, are the most elementary set of metabolites that includes pyruvate (2-oxopropanoate), 2-oxobutanoate, oxaloacetate (2-oxosuccinate) and 2-oxoglutarate. This diagram illustrates the architecture of chain extension and modification reaction modules for 2-oxocarboxylic acids. The chain extension module RM001 is a tricarboxylic pathway where acetyl-CoA derived carbon is used to extend the chain length by one. The chain modification modules RM002 (including RM032) and RM033, together with a reductive amination step (RC00006 or RC00036), generate basic and branched-chain amino acids, respectively. The modification module RM030 is used in the biosynthesis of glucosinolates, a class of plant secondary metabolites, for conversion to oxime followed by addition of thio-glucose moiety. Furthermore, the chain extension from 2-oxoadipate to 2-oxosuberate is followed by coenzyme B biosynthesis in methonogenic archaea.

Citrate cycle, first carbon oxidation, oxaloacetate => 2-oxoglutarate (module M00010, complete in this genome)
1. Oxaloacetate + Acetyl-CoA => Citrate. Citrate + CoA <=> Acetyl-CoA + H2O + Oxaloacetate (R00351, EC 2.3.3.1). Catalysed by citrate synthase: kdn (6644537), 6647237.
2. Citrate => Isocitrate. Citrate <=> cis-Aconitate + H2O (R01325, EC 4.2.1.3). Catalysed by aconitate hydratase: mAcon1 (6646607), 6646843, 6646844, Irp-1A (6647215), mAcon2 (6651057). Then: Isocitrate <=> cis-Aconitate + H2O (R01900, EC 4.2.1.3). Catalysed by aconitate hydratase: mAcon1, 6646843, 6646844, Irp-1A, mAcon2. Alternatively: Citrate <=> Isocitrate (R01324, EC 4.2.1.3). Catalysed by aconitate hydratase: mAcon1, 6646843, 6646844, Irp-1A, mAcon2.
3. Isocitrate => 2-Oxoglutarate. Isocitrate + NADP+ <=> Oxalosuccinate + NADPH + H+ (R01899, EC 1.1.1.42). Catalysed by isocitrate dehydrogenase: Idh (6646150). Then: Oxalosuccinate <=> 2-Oxoglutarate + CO2 (R00268, EC 1.1.1.42). Catalysed by isocitrate dehydrogenase: Idh. Alternatively: Isocitrate + NADP+ <=> 2-Oxoglutarate + CO2 + NADPH + H+ (R00267, EC 1.1.1.42). Catalysed by isocitrate dehydrogenase: Idh. Alternatively: Isocitrate + NAD+ <=> 2-Oxoglutarate + CO2 + NADH + H+ (R00709, EC 1.1.1.41). Catalysed by isocitrate dehydrogenase (NAD+): 26529334, 6638276, 6639889, Idh3a (6648969), Idh3g (6650250), Idh3b (6650817).

Further reactions
- 3-Methyl-2-oxobutanoic acid <=> L-Valine. L-Valine + 2-Oxoglutarate <=> 3-Methyl-2-oxobutanoic acid + L-Glutamate (R01214, EC 2.6.1.42). Catalysed by branched-chain amino acid aminotransferase: Bcat (6648340).
- (S)-3-Methyl-2-oxopentanoic acid <=> L-Isoleucine. L-Isoleucine + 2-Oxoglutarate <=> (S)-3-Methyl-2-oxopentanoic acid + L-Glutamate (R02199, EC 2.6.1.42). Catalysed by branched-chain amino acid aminotransferase: Bcat.
- N-Acetylornithine => L-Ornithine. N-Acetylornithine + H2O <=> Acetate + L-Ornithine (R00669, EC 3.5.1.14). Catalysed by aminoacylase: 6649841, 6649842, 6650512, 6650513, 6650514, 6650624.
- 2-Oxoglutarate <=> L-Glutamate. L-Alanine + 2-Oxoglutarate <=> Pyruvate + L-Glutamate (R00258, EC 2.6.1.2). Catalysed by alanine transaminase: 6652997.
- Links 2-Oxoglutarate + L-Phenylalanine and L-Glutamate + Phenylpyruvate. L-Phenylalanine + 2-Oxoglutarate <=> Phenylpyruvate + L-Glutamate (R00694, EC 2.6.1.1). Catalysed by aspartate aminotransferase, cytoplasmic: Got1 (6640495); aspartate aminotransferase, mitochondrial: Got2 (6643775).
- Links 2-Oxoglutarate + L-Tyrosine and L-Glutamate + 3-(4-Hydroxyphenyl)pyruvate. L-Tyrosine + 2-Oxoglutarate <=> 3-(4-Hydroxyphenyl)pyruvate + L-Glutamate (R00734, EC 2.6.1.1). Catalysed by aspartate aminotransferase, cytoplasmic: Got1; aspartate aminotransferase, mitochondrial: Got2.
- 2-Oxoglutarate => Succinyl-CoA. 2-Oxoglutarate + CoA + NAD+ <=> Succinyl-CoA + CO2 + NADH + H+ (R08549, EC 1.2.1.105). Catalysed by 2-oxoglutarate dehydrogenase E1 component: Nc73EF (6638860), 6642921; dihydrolipoyl dehydrogenase: 6645678; 2-oxoglutarate dehydrogenase E2 component (dihydrolipoamide succinyltransferase): 6648227.
- 2-Oxoadipate => Glutaryl-CoA. 2-Oxoadipate + CoA + NAD+ <=> Glutaryl-CoA + CO2 + NADH + H+ (R01933, EC 1.2.1.-). Catalysed by dihydrolipoyl dehydrogenase: 6645678; 2-oxoglutarate dehydrogenase E2 component (dihydrolipoamide succinyltransferase): 6648227; 2-oxoadipate dehydrogenase E1 component: 6649550.
- Pyruvate => Acetyl-CoA. Pyruvate + CoA + NAD+ <=> Acetyl-CoA + CO2 + NADH + H+ (R00209, EC 1.2.1.104). Catalysed by pyruvate dehydrogenase E1 component subunit alpha: 6642181, 6648399, 6648400; pyruvate dehydrogenase E1 component subunit beta: Pdhb (6648194); dihydrolipoyl dehydrogenase: 6645678; pyruvate dehydrogenase E2 component (dihydrolipoyllysine-residue acetyltransferase): muc (6643800).
- 3-Methyl-2-oxobutanoic acid => 2-Methylpropanoyl-CoA. 3-Methyl-2-oxobutanoic acid + CoA + NAD+ <=> 2-Methylpropanoyl-CoA + CO2 + NADH + H+ (R01210, EC 1.2.1.25). Catalysed by 2-oxoisovalerate dehydrogenase E1 component subunit alpha: BckdhA (6647904); 2-oxoisovalerate dehydrogenase E1 component subunit beta: 124461120, 124461121, 26529542, 6652703; dihydrolipoyl dehydrogenase: 6645678; 2-oxoisovalerate dehydrogenase E2 component (dihydrolipoyl transacylase): Dbct (6644568).
- 2-Oxobutanoate <=> (S)-2-Aminobutanoate. (S)-2-Aminobutanoate + 2-Oxoglutarate <=> 2-Oxobutanoate + L-Glutamate (R10991, EC 2.6.1.42). Catalysed by branched-chain amino acid aminotransferase: Bcat.
- 2-Oxobutanoate <=> (S)-2-Aminobutanoate. L-Alanine + 2-Oxobutanoate <=> Pyruvate + (S)-2-Aminobutanoate (R10992, EC 2.6.1.44). Catalysed by alanine-glyoxylate transaminase / (R)-3-amino-2-methylpropionate-pyruvate transaminase: 6645706.
- (S)-3-Methyl-2-oxopentanoic acid => (S)-2-Methylbutanoyl-CoA. (S)-3-Methyl-2-oxopentanoic acid + CoA + NAD+ <=> (S)-2-Methylbutanoyl-CoA + CO2 + NADH + H+ (R03171, EC 1.2.1.25). Catalysed by 2-oxoisovalerate dehydrogenase E1 component subunit alpha: BckdhA; 2-oxoisovalerate dehydrogenase E1 component subunit beta: 124461120, 124461121, 26529542, 6652703; dihydrolipoyl dehydrogenase: 6645678; 2-oxoisovalerate dehydrogenase E2 component (dihydrolipoyl transacylase): Dbct.
- Oxaloacetate <=> L-Aspartate. L-Aspartate + 2-Oxoglutarate <=> Oxaloacetate + L-Glutamate (R00355, EC 2.6.1.1). Catalysed by aspartate aminotransferase, cytoplasmic: Got1; aspartate aminotransferase, mitochondrial: Got2.
- 4-Methyl-2-oxopentanoate <=> L-Leucine. L-Leucine + 2-Oxoglutarate <=> 4-Methyl-2-oxopentanoate + L-Glutamate (R01090, EC 2.6.1.42). Catalysed by branched-chain amino acid aminotransferase: Bcat.
- 4-Methyl-2-oxopentanoate => 3-Methylbutanoyl-CoA. 4-Methyl-2-oxopentanoate + CoA + NAD+ <=> 3-Methylbutanoyl-CoA + CO2 + NADH + H+ (R01651, EC 1.2.1.25). Catalysed by 2-oxoisovalerate dehydrogenase E1 component subunit alpha: BckdhA; 2-oxoisovalerate dehydrogenase E1 component subunit beta: 124461120, 124461121, 26529542, 6652703; dihydrolipoyl dehydrogenase: 6645678; 2-oxoisovalerate dehydrogenase E2 component (dihydrolipoyl transacylase): Dbct.
- L-Alanine <=> Pyruvate. L-Alanine + Glyoxylate <=> Pyruvate + Glycine (R00369, EC 2.6.1.44). Catalysed by alanine-glyoxylate transaminase / (R)-3-amino-2-methylpropionate-pyruvate transaminase: 6645706; alanine-glyoxylate transaminase / serine-glyoxylate transaminase / serine-pyruvate transaminase: Agxt (6641197).
- Links 2-Oxo-5-methylthiopentanoic acid and Homomethionine. 2-Oxo-5-methylthiopentanoic acid + L-Amino acid <=> Homomethionine + 2-Oxo acid (R08622, EC 2.6.1.-). Catalysed by branched-chain amino acid aminotransferase: Bcat.
- Links 2-Oxo-6-methylthiohexanoic acid and Dihomomethionine. 2-Oxo-6-methylthiohexanoic acid + L-Amino acid <=> Dihomomethionine + 2-Oxo acid (R08626, EC 2.6.1.-). Catalysed by branched-chain amino acid aminotransferase: Bcat.

Modules complete in this genome
- Citrate cycle, first carbon oxidation, oxaloacetate => 2-oxoglutarate (M00010)
- Citrate cycle, second carbon oxidation, 2-oxoglutarate => oxaloacetate (M00011)
- Pyruvate oxidation, pyruvate => acetyl-CoA (M00307)

Related pathways
- Citrate cycle (TCA cycle); Arginine biosynthesis; Alanine, aspartate and glutamate metabolism; Glycine, serine and threonine metabolism; Cysteine and methionine metabolism; Valine, leucine and isoleucine biosynthesis; Lysine degradation; Pyruvate metabolism; Propanoate metabolism
